One subsystem of genericHuman2 (SysBioChalmers/LiverCellMetabolismSimulation), a genome-scale metabolic model of Homo sapiens: 16 reactions and 33 genes.

1. HMR_3955, EC 4.2.1.1
   CO2 + H2O => H+ + HCO3-  (cytosol)
   Genes: CA12 or CA2 or CA9 or CA14 or CA6 or CA1 or NAE1 or CA3 or CA4 or CA7 or CA5B or CA5A or CA8 or CA13

2. HMR_8749
   H+ + HCO3- <=> carbonate  (cytosol)

3. HMR_5406, EC 4.2.1.1
   CO2 + H2O <=> carbonate  (cytosol)
   Genes: CA12 or CA2 or CA9 or CA14 or CA6 or CA1 or NAE1 or CA3 or CA4 or CA7 or CA5B or CA5A or CA8 or CA13

4. HMR_3984, EC 1.11.1.6
   2 H2O2 => 2 H2O + O2  (compartment p)
   Genes: CAT or ABTB2

5. HMR_4201, EC 1.11.1.6, 1.11.1.7
   H2O2 + methanol => formaldehyde + 2 H2O  (cytosol)
   Genes: PRDX6 or EPX or CAT or PXDN or PXDNL or LPO

6. HMR_4202, EC 1.1.1.244
   methanol + NAD+ => formaldehyde + H+ + NADH  (cytosol)
   Genes: ADHFE1 or ADH6 or PTGR3 or ADH1A or ADH7 or ADH1B or ADH5 or ADH4 or ADH1C

7. HMR_5127
   NH4+ => H+ + NH3  (cytosol)

8. HMR_5128
   NH4+ => H+ + NH3  (compartment s)

9. HMR_5363, EC 3.6.1.25
   H2O + triphosphate => Pi + PPi  (cytosol)

10. HMR 5409
   carbonate => H+ + HCO3-  (compartment s)

11. HMR_7794
   H2O + PPi => 2 Pi  (nucleus)

12. HMR_8617
   H2O + triphosphate => Pi + PPi  (mitochondrion)

13. HMR_8750
   H+ + HCO3- <=> carbonate  (mitochondrion)

14. HMR_8751, EC 4.2.1.1
   CO2 + H2O <=> carbonate  (mitochondrion)
   Genes: CA5B or CA5A

15. HMR_8752, EC 1.11.1.7, 1.11.1.8, 1.11.2.2
   H2O2 + methanol => formaldehyde + 2 H2O  (compartment l)
   Genes: MPO or TPO or PRDX6 or LPO or EPX

16. HMR_7741, EC 1.18.1.2
   H+ + NADP+ + 2 reduced ferredoxin => NADPH + 2 oxidized ferredoxin  (mitochondrion)
   Genes: FDXR Closed in the default model.

Subsystem: Miscellaneous